Ubiquinone and other terpenoid-quinone biosynthesis in Saccharomyces cerevisiae S288C
Subsystem of The Consensus Genome-Scale Metabolic Model of Yeast (hongzhonglu/digital_cell_course), a genome-scale metabolic model of Saccharomyces cerevisiae S288C. It holds 6 reactions and 5 genes.

1. 3-hexaprenyl-4,5-dihydroxybenzoate hydroxylase
   3-hexaprenyl-4-hydroxybenzoic acid + 0.5 oxygen -> 3-hexaprenyl-4,5-dihydroxybenzoic acid  (cytoplasm)
   Genes: YAH1 or ARH1
   Evidence: PMID 15792955
   KEGG R06865; MetaNetX MNXR110601

2. 3-hexaprenyl-4-hydroxy-5-methoxybenzoate decarboxylase
   3-hexaprenyl-4-hydroxy-5-methoxybenzoic acid + H+ -> 2-hexaprenyl-6-methoxyphenol + carbon dioxide  (mitochondrion)
   Genes: PAD1 and FDC1
   Evidence: PMID 15792955
   KEGG R06866; MetaNetX MNXR94901

3. 4-hydroxybenzoate formation
   4-hydroxybenzoyl-CoA + H2O -> 4-hydroxybenzoate + coenzyme A + H+  (mitochondrion)
   Evidence: PMID 11583838
   KEGG R01301; MetaNetX MNXR95011

4. geranylgeranyltranstransferase
   geranylgeranyl diphosphate + isopentenyl diphosphate -> diphosphate + pentaprenyl diphosphate  (cytoplasm)
   Evidence: PMID 15792955
   KEGG R07475; MetaNetX MNXR100137

5. chorismate pyruvate lyase
   chorismate -> 4-hydroxybenzoate + pyruvate  (cytoplasm)
   KEGG R01302; MetaNetX MNXR96711

6. NADPH2:quinone oxidoreductase, EC 1.6.5.5
   H+ + NADPH + 2 quinone <-> NADP(+) + 2 1,4-benzosemiquinone  (cytoplasm)
   Genes: ZTA1
   KEGG R02364; MetaNetX MNXR107466
   Note: added after new annotation (PR #142)

Genes: YAH1, ARH1, PAD1, FDC1, ZTA1